Murein Recycling in an organism or community that the file does not name
Subsystem of SRR9206259.asm1 (Gibbons-Lab/2021_microbiome_course_data), a genome-scale metabolic model of an organism or community that the file does not name. It holds 17 reactions and 9 genes.
The model file names no subsystems; reactions are grouped by the subsystem or pathway that their identifiers have in BiGG, VMH, KEGG or MetaCyc, so a group may be only a fragment of its pathway.

- L-alanine-L-glutamate + H2O => L-Alanine + L-Glutamate in the cytosol. L-alanyl-gamma-L-glutamate peptidase (EC 3.4.13.18), encoded by k141_50_13. Rhea 29335, 29336; MetaNetX MNXR101011.
- H2O + Two disacharide linked murein units, tripeptide crosslinked tetrapeptide (A2pm->D-ala) (middle of chain) => Two linked disacharide tetrapeptide and tripeptide murein units (uncrosslinked, middle of chain) in the periplasm. Murein D,D-endopeptidase (murein3px4p) (periplasm), encoded by k141_51_63. MetaNetX MNXR101435.
- Two linked disacharide tetrapeptide and tripeptide murein units (uncrosslinked, middle of chain) => N-Acetyl-D-glucosamine(anhydrous)N-Acetylmuramyl-tripeptide + N-Acetyl-D-glucosamine(anhydrous)N-Acetylmuramyl-tetrapeptide in the periplasm. Murein lytic transglycosylase (murein4p3p) (periplasm), encoded by k141_74_177. MetaNetX MNXR143246.
- N-Acetyl-D-glucosamine(anhydrous)N-Acetylmuramyl-tripeptide + H2O => L-alanine-D-glutamate-meso-2,6-diaminoheptanedioate + N-Acetyl-D-glucosamine(anhydrous)N-Acetylmuramic acid in the periplasm. N-Acetyl-D-glucosamine(anhydrous)N-Acetylmuramyl-tripeptide amidase (periplasm), encoded by k141_61_37. MetaNetX MNXR95543.
- N-Acetyl-D-glucosamine(anhydrous)N-Acetylmuramyl-tetrapeptide + H2O => L-alanine-D-glutamate-meso-2,6-diaminoheptanedioate-D-alanine + N-Acetyl-D-glucosamine(anhydrous)N-Acetylmuramic acid in the periplasm. N-Acetyl-D-glucosamine(anhydrous)N-Acetylmuramyl-tetrapeptide amidase (periplasm), encoded by k141_61_37. MetaNetX MNXR95546.
- L-alanine-D-glutamate-meso-2,6-diaminoheptanedioate-D-alanine [periplasm] + ATP [cytosol] + H2O [cytosol] => L-alanine-D-glutamate-meso-2,6-diaminoheptanedioate-D-alanine [cytosol] + ADP [cytosol] + H+ [cytosol] + Phosphate [cytosol]. Tetrapeptide (LalaDgluMdapDala) transport via ABC system (periplasm), no gene assigned. MetaNetX MNXR95050.
- L-alanine-D-glutamate-meso-2,6-diaminoheptanedioate-D-alanine + H2O => L-alanine-D-glutamate-meso-2,6-diaminoheptanedioate + D-Alanine in the cytosol. Tetrapeptide L,D-carboxypeptidase, encoded by k141_64_112. MetaNetX MNXR95049.
- L-alanine-D-glutamate-meso-2,6-diaminoheptanedioate + ATP + UDP-N-acetylmuramate => ADP + H+ + Phosphate + UDP-N-acetylmuramoyl-L-alanyl-D-gamma-glutamyl-meso-2,6-diaminopimelate in the cytosol. UDP-N-acetylmuramate:L-alanyl-gamma-D-glutamyl-meso-diaminopimelate ligase, encoded by k141_56_27. MetaNetX MNXR143440.
- L-alanine-D-glutamate-meso-2,6-diaminoheptanedioate-D-alanine + ATP + UDP-N-acetylmuramate => ADP + H+ + Phosphate + UDP-N-acetylmuramoyl-L-alanyl-D-gamma-glutamyl-meso-2,6-diaminopimelate-D-alanine in the cytosol. UDP-N-acetylmuramate:L-alanyl-gamma-D-glutamyl-meso-diaminopimelate-D-alanine ligase, encoded by k141_56_27. MetaNetX MNXR143441.
- H2O + UDP-N-acetylmuramoyl-L-alanyl-D-gamma-glutamyl-meso-2,6-diaminopimelate-D-alanine => D-Alanine + UDP-N-acetylmuramoyl-L-alanyl-D-gamma-glutamyl-meso-2,6-diaminopimelate in the cytosol. UDP-N-acetylmuramoyl-L-alanyl-D-gamma-glutamyl-meso-2,6-diaminopimelate-D-alanine L,D-carboxypeptidase, encoded by k141_64_112. MetaNetX MNXR105116.
- H2O + Two disacharide linked murein units, pentapeptide crosslinked tetrapeptide (A2pm->D-ala) (middle of chain) => Two linked disacharide pentapeptide and tetrapeptide murein units (uncrosslinked, middle of chain) in the periplasm. Murein D,D-endopeptidase (murein5px4p) (periplasm), encoded by k141_51_63. MetaNetX MNXR101436.
- H2O + Three disacharide linked murein units (tetrapeptide crosslinked tetrapeptide (A2pm->D-ala) & tetrapeptide corsslinked tetrapeptide (A2pm->D-ala)) (middle of chain) => Three disacharide linked murein units (tetrapeptide crosslinked tetrapeptide (A2pm->D-ala), one uncrosslinked tetrapaptide) (middle of chain) in the periplasm. Murein D,D-endopeptidase (murein4px4px4p) (periplasm), encoded by k141_51_63. MetaNetX MNXR143211.
- Three disacharide linked murein units (tetrapeptide crosslinked tetrapeptide (A2pm->D-ala), one uncrosslinked tetrapaptide) (middle of chain) => N-Acetyl-D-glucosamine(anhydrous)N-Acetylmuramyl-tetrapeptide + Two disacharide linked murein units, tetrapeptide corsslinked tetrapeptide (A2pm->D-ala) (middle of chain) in the periplasm. Murein lytic transglycosylase (murein4px4p4p) (periplasm), encoded by k141_74_177. MetaNetX MNXR143248.
- H2O + Two disacharide linked murein units, tetrapeptide corsslinked tetrapeptide (A2pm->D-ala) (middle of chain) => Two linked disacharide tetrapeptide murein units (uncrosslinked, middle of chain) in the periplasm. Murein D,D-endopeptidase (murein4px4p) (periplasm), encoded by k141_51_63. MetaNetX MNXR143210.
- Two linked disacharide tetrapeptide murein units (uncrosslinked, middle of chain) => 2 N-Acetyl-D-glucosamine(anhydrous)N-Acetylmuramyl-tetrapeptide in the periplasm. Murein lytic transglycosylase (murein4p4p) (periplasm), encoded by k141_74_177. MetaNetX MNXR143245.
- H2O + Two disacharide linked murein units, tripeptide crosslinked tripeptide (A2pm->A2pm) (middle of chain) => Two linked disacharide tripeptide murein units (uncrosslinked, middle of chain) in the periplasm. Murein L,D-endopeptidase (murein3px3p) (periplasm), encoded by k141_40_99 or k141_48_75 or k141_59_165. MetaNetX MNXR143242.
- Two linked disacharide tripeptide murein units (uncrosslinked, middle of chain) => 2 N-Acetyl-D-glucosamine(anhydrous)N-Acetylmuramyl-tripeptide in the periplasm. Murein lytic transglycosylase (murein3p3p) (periplasm), encoded by k141_74_177. MetaNetX MNXR143247.